# Pentose phosphate pathway - Vibrio cholerae O1 IEC224
KEGG pathway vci00030
Organism: Vibrio cholerae O1 IEC224 (Prokaryotes > Bacteria > other Gammaproteobacteria > Vibrio)
Projected from a reference pathway through KEGG orthologs, so not all of it need apply to this organism.
Class: Metabolism > Carbohydrate metabolism

The pentose phosphate pathway is a process of glucose turnover that produces NADPH as reducing equivalents and pentoses as essential parts of nucleotides. There are two different phases in the pathway. One is irreversible oxidative phase in which glucose-6P is converted to ribulose-5P by oxidative decarboxylation, and NADPH is generated. The other is reversible non-oxidative phase in which phosphorylated sugars are interconverted to generate xylulose-5P, ribulose-5P, and ribose-5P. Phosphoribosyl pyrophosphate (PRPP) formed from ribose-5P is an activated compound used in the biosynthesis of histidine and purine/pyrimidine nucleotides. This pathway map also shows the Entner-Doudoroff pathway where 6-P-gluconate is dehydrated and then cleaved into pyruvate and glyceraldehyde-3P.

Pentose phosphate pathway (Pentose phosphate cycle) (module M00004, complete in this genome)
Step 1: beta-D-Glucose 6-phosphate => D-Glucono-1,5-lactone 6-phosphate. beta-D-Glucose 6-phosphate + NADP+ <=> D-Glucono-1,5-lactone 6-phosphate + NADPH + H+ (R02736, EC 1.1.1.363, 1.1.1.49). Catalysed by glucose-6-phosphate 1-dehydrogenase: O3Y_17698. Alternatively: beta-D-Glucose 6-phosphate + NAD+ <=> D-Glucono-1,5-lactone 6-phosphate + NADH + H+ (R10907, EC 1.1.1.363). Catalysed by glucose-6-phosphate 1-dehydrogenase: O3Y_17698.
Step 2: D-Glucono-1,5-lactone 6-phosphate => 6-Phospho-D-gluconate. D-Glucono-1,5-lactone 6-phosphate + H2O <=> 6-Phospho-D-gluconate (R02035, EC 3.1.1.31). Catalysed by 6-phosphogluconolactonase: O3Y_17703.
Step 3: 6-Phospho-D-gluconate => D-Ribulose 5-phosphate. 6-Phospho-D-gluconate + NADP+ <=> D-Ribulose 5-phosphate + CO2 + NADPH + H+ (R01528, EC 1.1.1.44). Catalysed by 6-phosphogluconate dehydrogenase: O3Y_17708. Alternatively: 6-Phospho-D-gluconate + NAD+ <=> D-Ribulose 5-phosphate + CO2 + NADH + H+ (R10221, EC 1.1.1.343). Catalysed by 6-phosphogluconate dehydrogenase: O3Y_17708.
Step 4: D-Ribulose 5-phosphate <=> D-Xylulose 5-phosphate (R01529, EC 5.1.3.1). Catalysed by ribulose-phosphate 3-epimerase: O3Y_12570.
Step 5: From the product of step 3: D-Ribulose 5-phosphate <=> D-Ribose 5-phosphate. D-Ribose 5-phosphate <=> D-Ribulose 5-phosphate (R01056, EC 5.3.1.6). Catalysed by ribose 5-phosphate isomerase A: O3Y_11885.
Step 6: D-Ribose 5-phosphate + D-Xylulose 5-phosphate <=> Sedoheptulose 7-phosphate + D-Glyceraldehyde 3-phosphate. Sedoheptulose 7-phosphate + D-Glyceraldehyde 3-phosphate <=> D-Ribose 5-phosphate + D-Xylulose 5-phosphate (R01641, EC 2.2.1.1). Catalysed by transketolase: O3Y_02205, O3Y_16458.
Step 7: Sedoheptulose 7-phosphate + D-Glyceraldehyde 3-phosphate <=> D-Erythrose 4-phosphate + D-Fructose 6-phosphate (R08575, EC 2.2.1.2). Catalysed by transaldolase: O3Y_16453.
Step 8: D-Erythrose 4-phosphate + D-Xylulose 5-phosphate <=> D-Fructose 6-phosphate + D-Glyceraldehyde 3-phosphate. D-Fructose 6-phosphate + D-Glyceraldehyde 3-phosphate <=> D-Erythrose 4-phosphate + D-Xylulose 5-phosphate (R01067, EC 2.2.1.1). Catalysed by transketolase: O3Y_02205, O3Y_16458.
Step 9: D-Fructose 6-phosphate <=> alpha-D-Glucose 6-phosphate. alpha-D-Glucose 6-phosphate <=> D-Fructose 6-phosphate (R13199, EC 5.3.1.9). Catalysed by glucose-6-phosphate isomerase: pgi (O3Y_01735).
Step 10: alpha-D-Glucose 6-phosphate <=> beta-D-Glucose 6-phosphate (R02739, EC 5.3.1.9). Catalysed by glucose-6-phosphate isomerase: pgi.

Entner-Doudoroff pathway, glucose-6P => glyceraldehyde-3P + pyruvate (module M00008, complete in this genome)
Step 1: beta-D-Glucose 6-phosphate => D-Glucono-1,5-lactone 6-phosphate. Reaction R02736 (O3Y_17698), as in step 1 of module M00004.
Step 2: D-Glucono-1,5-lactone 6-phosphate => 6-Phospho-D-gluconate. Reaction R02035 (O3Y_17703), as in step 2 of module M00004.
Step 3: 6-Phospho-D-gluconate => 2-Dehydro-3-deoxy-6-phospho-D-gluconate. 6-Phospho-D-gluconate <=> 2-Dehydro-3-deoxy-6-phospho-D-gluconate + H2O (R02036, EC 4.2.1.12). Catalysed by phosphogluconate dehydratase: O3Y_01345.
Step 4: 2-Dehydro-3-deoxy-6-phospho-D-gluconate <=> D-Glyceraldehyde 3-phosphate + Pyruvate (R05605, EC 4.1.2.14). Catalysed by 2-dehydro-3-deoxyphosphogluconate aldolase / (4S)-4-hydroxy-2-oxoglutarate aldolase: O3Y_01330.

Formaldehyde assimilation, ribulose monophosphate pathway (module M00345, partly present)
Step 1: D-Ribulose 5-phosphate + Formaldehyde <=> D-arabino-Hex-3-ulose 6-phosphate. Reaction R05338. No gene is listed for this step.
Step 2: D-arabino-Hex-3-ulose 6-phosphate <=> D-Fructose 6-phosphate. Reaction R05339. No gene is listed for this step.
Step 3: D-Fructose 6-phosphate => D-Fructose 1,6-bisphosphate. ATP + D-Fructose 6-phosphate <=> ADP + D-Fructose 1,6-bisphosphate (R00756, EC 2.7.1.11). Catalysed by 6-phosphofructokinase 1: O3Y_12860.
Step 4: D-Fructose 1,6-bisphosphate <=> D-Glyceraldehyde 3-phosphate. D-Fructose 1,6-bisphosphate <=> Glycerone phosphate + D-Glyceraldehyde 3-phosphate (R01068, EC 4.1.2.13). Catalysed by fructose-bisphosphate aldolase, class II: O3Y_02230.

Further reactions
- D-Ribose 5-phosphate <=> 5-Phospho-alpha-D-ribose 1-diphosphate. ATP + D-Ribose 5-phosphate <=> AMP + 5-Phospho-alpha-D-ribose 1-diphosphate (R01049, EC 2.7.6.1). Catalysed by ribose-phosphate pyrophosphokinase: O3Y_10505.
- D-Fructose 1,6-bisphosphate => D-Fructose 6-phosphate. D-Fructose 1,6-bisphosphate + H2O <=> D-Fructose 6-phosphate + Orthophosphate (R00762, EC 3.1.3.11). Catalysed by fructose-1,6-bisphosphatase II: glpX (O3Y_12855); fructose-1,6-bisphosphatase I: O3Y_12175.
- alpha-D-Glucose 6-phosphate <=> beta-D-Fructose 6-phosphate (R02740, EC 5.3.1.9). Catalysed by glucose-6-phosphate isomerase: pgi.
- D-Gluconic acid => 6-Phospho-D-gluconate. ATP + D-Gluconic acid <=> ADP + 6-Phospho-D-gluconate (R01737, EC 2.7.1.12). Catalysed by gluconokinase: O3Y_01340.
- D-Ribose <=> D-Ribose 5-phosphate. ATP + D-Ribose <=> ADP + D-Ribose 5-phosphate (R01051, EC 2.7.1.15). Catalysed by ribokinase: O3Y_14088.
- alpha-D-Ribose 1-phosphate <=> D-Ribose 5-phosphate (R01057, EC 5.4.2.2, 5.4.2.7). Catalysed by phosphoglucomutase: O3Y_10120; phosphopentomutase: O3Y_11255.
- 2-Deoxy-D-ribose 1-phosphate <=> 2-Deoxy-D-ribose 5-phosphate (R02749, EC 5.4.2.7). Catalysed by phosphopentomutase: O3Y_11255.
- 2-Deoxy-D-ribose 5-phosphate <=> D-Glyceraldehyde 3-phosphate. 2-Deoxy-D-ribose 5-phosphate <=> D-Glyceraldehyde 3-phosphate + Acetaldehyde (R01066, EC 4.1.2.4). Catalysed by deoxyribose-phosphate aldolase: O3Y_11265.
- Deoxyribose <=> 2-Deoxy-D-ribose 5-phosphate. 2-Deoxy-D-ribose 5-phosphate + ADP <=> Deoxyribose + ATP (R02750, EC 2.7.1.15). Catalysed by ribokinase: O3Y_14088.

Compounds on the reference map, across all species
Pyruvate; D-Glucose; D-Fructose 6-phosphate; D-Ribose 5-phosphate; D-Glyceraldehyde 3-phosphate; 5-Phospho-alpha-D-ribose 1-diphosphate; D-Ribose; 3-Phospho-D-glycerate; D-Glucono-1,5-lactone; D-Ribulose 5-phosphate; 2-Dehydro-3-deoxy-D-gluconate; beta-D-Glucose; D-Xylulose 5-phosphate; D-Gluconic acid; D-Glycerate; D-Erythrose 4-phosphate; 6-Phospho-D-gluconate; D-Fructose 1,6-bisphosphate; D-Glyceraldehyde; alpha-D-Ribose 1-phosphate; 2-Phospho-D-glycerate; alpha-D-Glucose 6-phosphate; 2-Deoxy-D-ribose 1-phosphate; 2-Deoxy-D-ribose 5-phosphate; D-Ribose 1,5-bisphosphate; beta-D-Glucose 6-phosphate; D-Ribulose 1,5-bisphosphate; 6-Phospho-2-dehydro-D-gluconate; D-Glucono-1,5-lactone 6-phosphate; Deoxyribose; Sedoheptulose; 2-Amino-2-deoxy-D-gluconate; 2-Dehydro-3-deoxy-6-phospho-D-gluconate; Sedoheptulose 7-phosphate; D-arabino-Hex-3-ulose 6-phosphate; 2-Keto-D-gluconic acid; D-Glucosaminate-6-phosphate

Modules complete in this genome
- Pentose phosphate pathway (Pentose phosphate cycle) (M00004)
- PRPP biosynthesis, ribose-5P => PRPP (M00005)
- Pentose phosphate pathway, oxidative phase, glucose-6P => ribulose-5P (M00006)
- Pentose phosphate pathway, non-oxidative phase, fructose-6P => ribose-5P (M00007)
- Entner-Doudoroff pathway, glucose-6P => glyceraldehyde-3P + pyruvate (M00008)

Related pathways
- Glycolysis / Gluconeogenesis; Pentose and glucuronate interconversions; Galactose metabolism; Purine metabolism; Pyrimidine metabolism; Histidine metabolism; Glyoxylate and dicarboxylate metabolism; Vitamin B6 metabolism
